Pathway: Degradation of aromatic compounds - Shewanella sp. Arc9-LZ
KEGG pathway shea01220
Organism: Shewanella sp. Arc9-LZ (Prokaryotes > Bacteria > other Gammaproteobacteria > Shewanella)
Projected from a reference pathway through KEGG orthologs, so not all of it need apply to this organism.
Class: Pathway map

Microorganisms are known to be capable of degrading diverse chemical substances including man-made chemicals in the environment that are mostly aromatic compounds. This diagram illustrates combination patterns of reaction modules for biodegradation of aromatic compounds, consisting of three main types of ring dihydroxylation modules, followed by meta- or ortho-cleavage modules, together with an optional preprocessing module for converting methyl group to carboxyl group on the aromatic ring.

Reactions
* Acetaldehyde => Acetyl-CoA. Acetaldehyde + CoA + NAD+ <=> Acetyl-CoA + NADH + H+ (R00228, EC 1.2.1.10). Catalysed by acetaldehyde dehydrogenase / alcohol dehydrogenase: adhE (GUY17_09960).
* Phenol => 4-Hydroxybenzoate. 4-Hydroxybenzoate <=> Phenol + CO2 (R01238, EC 4.1.1.61). Catalysed by flavin prenyltransferase: GUY17_03390.
* 1-Hydroxymethylnaphthalene => 1-Naphthaldehyde. 1-Hydroxymethylnaphthalene + NAD+ <=> 1-Naphthaldehyde + NADH + H+ (R06917, EC 1.1.1.1). Catalysed by S-(hydroxymethyl)glutathione dehydrogenase / alcohol dehydrogenase: GUY17_21070; acetaldehyde dehydrogenase / alcohol dehydrogenase: adhE; alcohol dehydrogenase: yiaY (GUY17_14945).
* (2-Naphthyl)methanol => 2-Naphthaldehyde. (2-Naphthyl)methanol + NAD+ <=> 2-Naphthaldehyde + NADH + H+ (R06927, EC 1.1.1.1). Catalysed by S-(hydroxymethyl)glutathione dehydrogenase / alcohol dehydrogenase: GUY17_21070; acetaldehyde dehydrogenase / alcohol dehydrogenase: adhE; alcohol dehydrogenase: yiaY.
